De Novo Triacylglycerol Biosynthesis TG(14:0/14:1(9Z)/16:1(9Z)) (SMP0095723, PW096746)

Organism: Drosophila melanogaster
Category: Metabolic

Summary
A triglyceride (TG, triacylglycerol, TAG, or triacylglyceride) is an ester derived from glycerol and three fatty acids. Triglycerides are the main constituents of body fat in humans and other animals, as well as vegetable fat (Wikipedia). De novo biosynthesis of triglycerides is also known as the phosphatidic acid pathway. All membrane-localized enzymes are coloured dark green in the image. First, dihydroxyacetone phosphate (or glycerone phosphate) from glycolysis is used by the cytoplasmic enzyme glycerol-3-phosphate dehydrogenase [NAD(+)] to synthesize sn-glycerol 3-phosphate. Second, the mitochondrial outer membrane enzyme glycerol-3-phosphate acyltransferase esterifies an acyl-group to the sn-1 position of sn-glycerol 3-phosphate to form 1-acyl-sn-glycerol 3-phosphate (lysophosphatidic acid or LPA). The next three steps are localized to the endoplasmic reticulum membrane. The enzyme 1-acyl-sn-glycerol-3-phosphate acyltransferase converts LPA into phosphatidic acid (1,2-diacyl-sn-glycerol 3-phosphate) by esterifying an acyl-group to the sn-2 position of the glycerol backbone. Next, phosphatidate phosphatase catalyzes the conversion of phosphatidic acid into diacylglycerol. Last, the enzyme diacylglycerol O-acyltransferase synthesizes triacylglycerol from diacylglycerol and a fatty acyl-CoA.

Proteins
Putative phosphatidate phosphatase (wun, Q9V576); BcDNA.GH07066 (mino, Q9Y137); O-acyltransferase (CG8112, Q8MYW9); 1-acyl-sn-glycerol-3-phosphate acyltransferase (Agpat1, Q9VYJ4); Glycerol-3-phosphate dehydrogenase [NAD(+)], cytoplasmic (Gpdh, Q9VML0)

Metabolites
Coenzyme A; DG(14:0/14:1(9Z)/0:0); Dihydroxyacetone phosphate; Glycerol 3-phosphate; Hydrogen Ion; LPA(14:0/0:0); Myristoleoyl-CoA; NAD; NADH; PA(14:0/14:1(9Z)); Palmitoleyl-CoA; Phosphate; TG(14:0/14:1(9Z)/16:1(9Z)); Tetradecanoyl-CoA; Water

Reactions
1. NADH + Dihydroxyacetone phosphate + Hydrogen Ion => NAD + Glycerol 3-phosphate; enzyme: Glycerol-3-phosphate dehydrogenase [NAD(+)], cytoplasmic (Gpdh)
2. Tetradecanoyl-CoA + Glycerol 3-phosphate => Coenzyme A + LPA(14:0/0:0); enzyme: BcDNA.GH07066 (mino)
3. Transport: LPA(14:0/0:0) [Mitochondrial Outer Membrane] => LPA(14:0/0:0) [Endoplasmic Reticulum Membrane]
4. LPA(14:0/0:0) + Myristoleoyl-CoA => Coenzyme A + PA(14:0/14:1(9Z)); enzyme: 1-acyl-sn-glycerol-3-phosphate acyltransferase (Agpat1)
5. PA(14:0/14:1(9Z)) + Water => DG(14:0/14:1(9Z)/0:0) + Phosphate; enzyme: Phosphatidate phosphatase (wun)
6. DG(14:0/14:1(9Z)/0:0) + Palmitoleyl-CoA => Coenzyme A + TG(14:0/14:1(9Z)/16:1(9Z)); enzyme: O-acyltransferase (CG8112)

Linked pathways
Glycolysis via Dihydroxyacetone phosphate

References
PMID 8944226, PMID 21676256